One subsystem of AGORA2 Helicobacter pylori UM066, a genome-scale metabolic model of Helicobacter pylori UM066, version 2.01: 8 reactions and 5 genes.
Reactions are grouped by the subsystem they have in other AGORA2 strains.

- L-3-Cyanoalanine + L-glutamate + H+ ⇌ gamma-Glutamyl-beta-cyanoalanine + H2O in the cytoplasm. (5-Glutamyl)-peptide:amino-acid 5-glutamyltransferase (EC 2.3.2.2), encoded by N201_RS13480.
- L-3-Cyanoalanine + L-glutamate + 2 H+ → gamma-Glutamyl-3-aminopropiononitrile + CO2 + H2O in the cytoplasm. (5-Glutamyl)-peptide:amino-acid 5-glutamyltransferase (EC 2.3.2.2), encoded by N201_RS13480.
- L-cysteinylglycine + H2O → L-cysteine + Glycine in the cytoplasm. Alanyl Aminopeptidase (Cys-Gly) (EC 3.4.11.1, 3.4.11.2, 3.4.11.23, 3.4.13.-, 3.4.13.18), encoded by N201_RS16830 or N201_RS16310.
- ATP + L-cysteine + L-glutamate → ADP + gamma-L-Glutamyl-L-cysteine + H+ + phosphate in the cytoplasm. Gamma-Glutamylcysteine Synthetase (EC 6.3.2.2), no gene assigned.
- ATP + gamma-L-Glutamyl-L-cysteine + Glycine → ADP + Reduced glutathione + H+ + phosphate in the cytoplasm. Glutathione Synthetase (EC 6.3.2.3), no gene assigned.
- (gamma-Glutamylcysteine)n-glycine + Reduced glutathione ⇌ [Glu(-Cys)]n+1-Gly + Glycine in the cytoplasm. Glutathione:poly(4-glutamyl-cysteinyl)glycine 4-glutamylcysteinyltransferase, encoded by WP_015642494.1.
- L-cysteinylglycine + L-glutamate → Reduced glutathione + H2O in the cytoplasm. Gamma-glutamyltransferase (EC 2.3.2.2), encoded by N201_RS13480.
- N1,N8-Bis(glutathionyl)spermidine + Hydroperoxide ⇌ H2O + ROH + Trypanothione disulfide in the cytoplasm. trypanothione:hydroperoxide oxidoreductase, encoded by WP_015643254.1.

Subsystem: Glutathione metabolism